# Cardiolipin Biosynthesis CL(20:5(5Z,8Z,11Z,14Z,17Z)/18:0/22:6(4Z,7Z,10Z,13Z,16Z,19Z)/20:4(5Z,8Z,11Z,14Z)) (SMP0319207)

Organism: Mus musculus
Category: Metabolite Pathway / Metabolic

## Summary
Cardiolipin (CL) is an important component of the inner mitochondrial membrane where it constitutes about 20% of the total lipid composition. It is essential for the optimal function of numerous enzymes that are involved in mitochondrial energy metabolism (Wikipedia). Cardiolipin biosynthesis occurs mainly in the mitochondria, but there also exists an alternative synthesis route for CDP-diacylglycerol that takes place in the endoplasmic reticulum. This second route may supplement this pathway. All membrane-localized enzymes are coloured dark green in the image. First, dihydroxyacetone phosphate (or glycerone phosphate) from glycolysis is used by the cytosolic enzyme glycerol-3-phosphate dehydrogenase [NAD(+)] to synthesize sn-glycerol 3-phosphate. Second, the mitochondrial outer membrane enzyme glycerol-3-phosphate acyltransferase esterifies an acyl-group to the sn-1 position of sn-glycerol 3-phosphate to form 1-acyl-sn-glycerol 3-phosphate (lysophosphatidic acid or LPA). Third, the enzyme 1-acyl-sn-glycerol-3-phosphate acyltransferase converts LPA into phosphatidic acid (PA or 1,2-diacyl-sn-glycerol 3-phosphate) by esterifying an acyl-group to the sn-2 position of the glycerol backbone. PA is then transferred to the inner mitochondrial membrane to continue cardiolipin synthesis. Fourth, magnesium-dependent phosphatidate cytidylyltransferase catalyzes the conversion of PA into CDP-diacylglycerol. Fifth, CDP-diacylglycerol--glycerol-3-phosphate 3-phosphatidyltransferase synthesizes phosphatidylglycerophosphate (PGP). Sixth, phosphatidylglycerophosphatase and protein-tyrosine phosphatase dephosphorylates PGP to form phosphatidylglycerol (PG). Last, cardiolipin synthase catalyzes the synthesis of cardiolipin by transferring a phosphatidyl group from a second CDP-diacylglycerol to PG. It requires a divalent metal cation cofactor.

## Reactions among these elements
1. Dihydroxyacetone phosphate + NADH => Glycerol 3-phosphate + NAD; enzyme: Glycerol-3-phosphate dehydrogenase [NAD(+)], cytoplasmic (Gpd1)
2. Eicosapentaenoyl-CoA + Glycerol 3-phosphate => Coenzyme A + LysoPA(20:5(5Z,8Z,11Z,14Z,17Z)/0:0); enzyme: Glycerol-3-phosphate acyltransferase (Gpam)

## Proteins
Glycerol-3-phosphate dehydrogenase [NAD(+)], cytoplasmic (Gpd1, P13707); Glycerol-3-phosphate dehydrogenase [NAD(+)], cytoplasmic (Gpd1, Q5DTS5); 1-Acyl-sn-glycerol-3-phosphate acyltransferase epsilon (Agpat5, Q9D1E8); 1-acyl-sn-glycerol-3-phosphate acyltransferase epsilon (Agpat5, Q8CGN6); Phosphatidate cytidylyltransferase 2 (Cds2, Q99L43); Phosphatidate cytidylyltransferase 2 (Cds2, Q6NSU1); CDP-diacylglycerol--glycerol-3-phosphate 3-phosphatidyltransferase, mitochondrial (Pgs1, Q8BHF7); CDP-diacylglycerol--glycerol-3-phosphate 3-phosphatidyltransferase, mitochondrial (Pgs1, Q8R4R7); Phosphatidylglycerophosphatase and protein-tyrosine phosphatase 1 (Ptpmt1, Q66GT5); Phosphatidylglycerophosphatase and protein-tyrosine phosphatase 1 (Ptpmt1, Q9D622); Glycerol-3-phosphate acyltransferase; Cardiolipin synthase

## Genes in the diagram
Gpam, Crls1

## Metabolites
CDP-DG(22:6(4Z,7Z,10Z,13Z,16Z,19Z)/20:4(5Z,8Z,11Z,14Z)); Coenzyme A; Cytidine monophosphate; Cytidine triphosphate; Dihydroxyacetone phosphate; Eicosapentaenoyl-CoA; Glycerol 3-phosphate; Hydrogen Ion; LysoPA(20:5(5Z,8Z,11Z,14Z,17Z)/0:0); NAD; NADH; PA(20:5(5Z,8Z,11Z,14Z,17Z)/18:0); PG(16:0/16:0); Phosphate; Pyrophosphate; Stearoyl-CoA; Water

## References
PMID 3027100, PMID 3755721, PMID 3015943, PMID 1721057, PMID 16682971, PMID 16141072